Prevotella melaninogenica ATCC 25845 (Bhagyasri20/ScRNA_seq): Transport, Outer Membrane Porin
Organism: Prevotella melaninogenica ATCC 25845
46 reactions.
The model file names no subsystems; reactions are grouped by the subsystem or pathway that their identifiers have in BiGG, VMH, KEGG or MetaCyc, so a group may be only a fragment of its pathway.

1. Calcium(2+) diffusion extracellular to periplasm, EC 3.6.3.8
   Calcium(2+) [extracellular] <=> Calcium(2+) [periplasm]
   Rhea 29671, 29672; MetaNetX MNXR96436

2. Cadmium diffusion extracellular to periplasm
   Cadmium [extracellular] <=> Cadmium [periplasm]
   Rhea 28707, 28708; MetaNetX MNXR96499

3. L-cysteinylglycine diffusion extracellular to periplasm
   L-cysteinylglycine [extracellular] <=> L-cysteinylglycine [periplasm]
   MetaNetX MNXR96658

4. Chloride diffusion extracellular to periplasm
   Chloride [extracellular] <=> Chloride [periplasm]
   Rhea 29823, 29824; MetaNetX MNXR96797

5. Carbon dioxide diffusion extracellular to periplasm
   CO2 [extracellular] <=> CO2 [periplasm]
   Rhea 74891, 74892; MetaNetX MNXR96810

6. Co2+ diffusion extracellular to periplasm
   Co2+ [extracellular] <=> Co2+ [periplasm]
   Rhea 28578, 28579; MetaNetX MNXR96821

7. Cu2+ diffusion extracellular to periplasm
   Cu2+ [extracellular] <=> Cu2+ [periplasm]
   Rhea 28703, 28704; MetaNetX MNXR96951

8. Fe2+ diffusion extracellular to periplasm
   Fe2+ [extracellular] <=> Fe2+ [periplasm]
   Rhea 28486, 28487; MetaNetX MNXR99505

9. Fe3+ diffusion extracellular to periplasm
   Fe3+ [extracellular] <=> Fe3+ [periplasm]
   Rhea 34971, 34972; MetaNetX MNXR99522

10. Formate diffusion extracellular to periplasm
   Formate [extracellular] <=> Formate [periplasm]
   Rhea 29679, 29680; MetaNetX MNXR99620

11. Water diffusion extracellular to periplasm
   H2O [extracellular] <=> H2O [periplasm]
   Rhea 29667, 29668; MetaNetX MNXR98641

12. Hg2+ diffusion extracellular to periplasm
   Hg2+ [extracellular] <=> Hg2+ [periplasm]
   Rhea 32815, 32816; MetaNetX MNXR100625

13. Proton diffusion extracellular to periplasm
   H+ [extracellular] <=> H+ [periplasm]
   Rhea 34979, 34980; MetaNetX MNXR03

14. Potassium diffusion extracellular to periplasm
   Potassium [extracellular] <=> Potassium [periplasm]
   Rhea 29463, 29464; MetaNetX MNXR100950

15. Magnesium diffusion extracellular to periplasm
   Magnesium (Mg2+) [extracellular] <=> Magnesium (Mg2+) [periplasm]
   Rhea 29827, 29828; MetaNetX MNXR101507

16. Ammonium diffusion extracellular to periplasm
   Ammonium [extracellular] <=> Ammonium [periplasm]
   Rhea 28747, 28748; MetaNetX MNXR101950

17. Nitrite diffusion extracellular to periplasm
   Nitrite [extracellular] <=> Nitrite [periplasm]
   Rhea 28983, 28984; MetaNetX MNXR101912

18. O2 diffusion extracellular to periplasm
   O2 [extracellular] <=> O2 [periplasm]
   MetaNetX MNXR102090

19. Ornithine diffusion extracellular to periplasm
   L-Ornithine [extracellular] <=> L-Ornithine [periplasm]
   Rhea 71199, 71200; MetaNetX MNXR102223

20. Hydrogenphosphate diffusion extracellular to periplasm
   phosphate [extracellular] <=> phosphate [periplasm]
   Rhea 32823, 32824; MetaNetX MNXR146072

21. Putrescine diffusion extracellular to periplasm
   Putrescine [extracellular] <=> Putrescine [periplasm]
   Rhea 72135, 72136; MetaNetX MNXR103339

22. Sulfate diffusion extracellular to periplasm
   Sulfate [extracellular] <=> Sulfate [periplasm]
   Rhea 34983, 34984; MetaNetX MNXR104469

23. Spermidine diffusion extracellular to periplasm
   Spermidine [extracellular] <=> Spermidine [periplasm]
   Rhea 35039, 35040; MetaNetX MNXR104495

24. Succinate diffusion extracellular to periplasm
   Succinate [extracellular] <=> Succinate [periplasm]
   MetaNetX MNXR104619

25. Uracil diffusion extracellular to periplasm
   Uracil [extracellular] <=> Uracil [periplasm]
   Rhea 69404, 69405; MetaNetX MNXR195601

26. Acetate diffusion extracellular to periplasm
   Acetate [extracellular] <=> Acetate [periplasm]
   MetaNetX MNXR198283

27. D-Fructose diffusion extracellular to periplasm
   D-Fructose [extracellular] <=> D-Fructose [periplasm]
   MetaNetX MNXR192550

28. Fumarate diffusion extracellular to periplasm
   Fumarate [extracellular] <=> Fumarate [periplasm]
   MetaNetX MNXR153631

29. D-Galactose diffusion extracellular to periplasm
   D-Galactose [extracellular] <=> D-Galactose [periplasm]
   MetaNetX MNXR198691

30. Glycerol diffusion extracellular to periplasm
   Glycerol [extracellular] <=> Glycerol [periplasm]
   Rhea 29675, 29676; MetaNetX MNXR100343

31. D-Mannose diffusion extracellular to periplasm
   D-Mannose [extracellular] <=> D-Mannose [periplasm]
   Rhea 78391, 78392; MetaNetX MNXR145540

32. Sucrose diffusion extracellular to periplasm
   Sucrose [extracellular] <=> Sucrose [periplasm]
   MetaNetX MNXR146495

33. Xanthine diffusion extracellular to periplasm
   Xanthine [extracellular] <=> Xanthine [periplasm]
   Rhea 76643, 76644; MetaNetX MNXR105226

34. Cytosine diffusion extracellular to periplasm
   Cytosine [extracellular] <=> Cytosine [periplasm]
   Rhea 76639, 76640; MetaNetX MNXR96928

35. Nicotinate diffusion extracellular to periplasm
   Nicotinate [extracellular] <=> Nicotinate [periplasm]
   MetaNetX MNXR101808

36. Thiamin diffusion extracellular to periplasm
   Thiamin [extracellular] <=> Thiamin [periplasm]
   Rhea 34919, 34920; MetaNetX MNXR151498

37. Thiosulfate(2-) diffusion extracellular to periplasm
   Thiosulfate(2-) [extracellular] <=> Thiosulfate(2-) [periplasm]
   Rhea 32807, 32808; MetaNetX MNXR104966

38. Pyridoxamine diffusion extracellular to periplasm
   Pyridoxamine [extracellular] <=> Pyridoxamine [periplasm]
   Rhea 28466, 28467; MetaNetX MNXR103358

39. Pyridoxine diffusion extracellular to periplasm
   Pyridoxine [extracellular] <=> Pyridoxine [periplasm]
   Rhea 28470, 28471; MetaNetX MNXR103364

40. Pyridoxal diffusion extracellular to periplasm
   Pyridoxal [extracellular] <=> Pyridoxal [periplasm]
   Rhea 28462, 28463; MetaNetX MNXR103370

41. Glycine diffusion extracellular to periplasm
   Glycine [extracellular] <=> Glycine [periplasm]
   Rhea 70715, 70716; MetaNetX MNXR100371

42. Lactose diffusion extracellular to periplasm
   Lactose [extracellular] <=> Lactose [periplasm]
   MetaNetX MNXR188322

43. Cytidine diffusion extracellular to periplasm
   Cytidine [extracellular] <=> Cytidine [periplasm]
   Rhea 75367, 75368; MetaNetX MNXR190864

44. Deoxyguanosine diffusion extracellular to periplasm
   Deoxyguanosine [extracellular] <=> Deoxyguanosine [periplasm]
   Rhea 76215, 76216; MetaNetX MNXR97324

45. Guanosine diffusion extracellular to periplasm
   Guanosine [extracellular] <=> Guanosine [periplasm]
   Rhea 75371, 75372; MetaNetX MNXR188161

46. Oxidized glutathione diffusion extracellular to periplasm
   Oxidized glutathione [extracellular] <=> Oxidized glutathione [periplasm]
   MetaNetX MNXR100443